miBC2022_Adlercreutzia_aquisgranensis_DSM108611-draft (thh32/MiMiC2): 8-amino-7-oxononanoate biosynthesis I
Organism: an organism or community that the file does not name
26 reactions and 2 genes.

1. Butyryl-[acyl-carrier protein]:malonyl-CoA C-acyltransferase(decarboxylating, oxoacyl- and enoyl-reducing), EC 2.3.1.86
   H+ + NADH + But-2-enoyl-[acyl-carrier protein] -> NAD + Butyryl-ACP  (cytosol)
   Genes: NODE_2_length_231501_cov_405.541759_181802_183490 or NODE_3_length_224018_cov_390.624977_219546_221111
   KEGG R04429; MetaNetX MNXR108883

2. butyryl-[acyl-carrier protein]:malonyl-[acyl-carrier-protein] C-acyltransferase (decarboxylating), EC 2.3.1.86
   H+ + Butyryl-ACP + Malonyl-acyl-carrierprotein- -> CO2 + 3-Oxohexanoyl-[acp] + ACP  (cytosol)
   Genes: NODE_2_length_231501_cov_405.541759_181802_183490 or NODE_3_length_224018_cov_390.624977_219546_221111
   KEGG R04952; MetaNetX MNXR109245

3. (3R)-3-Hydroxyhexanoyl-[acyl-carrier-protein]:NADP+ oxidoreductase, EC 2.3.1.86
   NADP + D-3-Hydroxyhexanoyl-[acp] <-> H+ + NADPH + 3-Oxohexanoyl-[acp]  (cytosol)
   Genes: NODE_2_length_231501_cov_405.541759_181802_183490 or NODE_3_length_224018_cov_390.624977_219546_221111
   KEGG R04953; MetaNetX MNXR94952

4. Dodecanoyl-[acyl-carrier protein]:malonyl-CoA C-acyltransferase(decarboxylating, oxoacyl- and enoyl-reducing), EC 2.3.1.86
   H+ + NADH + (2E)-Dodecenoyl-[acp] -> NAD + Dodecanoyl-ACP  (cytosol)
   Genes: NODE_2_length_231501_cov_405.541759_181802_183490 or NODE_3_length_224018_cov_390.624977_219546_221111
   KEGG R04724; MetaNetX MNXR109080

5. dodecanoyl-[acyl-carrier-protein]:malonyl-[acyl-carrier-protein] C-acyltransferase (decarboxylating), EC 2.3.1.86
   H+ + Dodecanoyl-ACP + Malonyl-acyl-carrierprotein- -> CO2 + 3-oxotetradecanoyl-acp + ACP  (cytosol)
   Genes: NODE_2_length_231501_cov_405.541759_181802_183490 or NODE_3_length_224018_cov_390.624977_219546_221111
   KEGG R04726; MetaNetX MNXR109082

6. (3R)-3-Hydroxytetradecanoyl-[acyl-carrier-protein]:NADP+ oxidoreductase, EC 2.3.1.86
   NADP + HMA <-> H+ + NADPH + 3-oxotetradecanoyl-acp  (cytosol)
   Genes: NODE_2_length_231501_cov_405.541759_181802_183490 or NODE_3_length_224018_cov_390.624977_219546_221111
   KEGG R04566; MetaNetX MNXR94944

7. (3R)-3-Hydroxybutanoyl-[acyl-carrier-protein] hydro-lyase, EC 2.3.1.86
   D-3-Hydroxyhexanoyl-[acp] <-> H2O + (2E)-Hexenoyl-[acp]  (cytosol)
   Genes: NODE_2_length_231501_cov_405.541759_181802_183490 or NODE_3_length_224018_cov_390.624977_219546_221111
   KEGG R04954; MetaNetX MNXR94887

8. Hexanoyl-[acyl-carrier protein]:malonyl-CoA C-acyltransferase(decarboxylating, oxoacyl- and enoyl-reducing), EC 2.3.1.86
   H+ + NADH + (2E)-Hexenoyl-[acp] -> NAD + Hexanoyl-ACP  (cytosol)
   Genes: NODE_2_length_231501_cov_405.541759_181802_183490 or NODE_3_length_224018_cov_390.624977_219546_221111
   KEGG R04955; MetaNetX MNXR109246

9. hexanoyl-[acyl-carrier protein]:malonyl-[acyl-carrier-protein] C-acyltransferase (decarboxylating), EC 2.3.1.86
   H+ + Hexanoyl-ACP + Malonyl-acyl-carrierprotein- -> CO2 + 3-oxooctanoyl-acp + ACP  (cytosol)
   Genes: NODE_2_length_231501_cov_405.541759_181802_183490 or NODE_3_length_224018_cov_390.624977_219546_221111
   KEGG R04957; MetaNetX MNXR109248

10. (3R)-3-Hydroxyoctanoyl-[acyl-carrier-protein]:NADP+ oxidoreductase, EC 2.3.1.86
   NADP + (R)-3-Hydroxyoctanoyl-[acyl-carrier protein] <-> H+ + NADPH + 3-oxooctanoyl-acp  (cytosol)
   Genes: NODE_2_length_231501_cov_405.541759_181802_183490 or NODE_3_length_224018_cov_390.624977_219546_221111
   KEGG R04536; MetaNetX MNXR94953

11. (3R)-3-Hydroxypalmitoyl-[acyl-carrier-protein] hydro-lyase, EC 2.3.1.86
   R-3-hydroxypalmitoyl-acyl-carrierprotein- <-> H2O + (2E)-Hexadecenoyl-[acp]  (cytosol)
   Genes: NODE_2_length_231501_cov_405.541759_181802_183490 or NODE_3_length_224018_cov_390.624977_219546_221111
   KEGG R04544; MetaNetX MNXR94881

12. Hexadecanoyl-[acyl-carrier protein]:malonyl-CoA C-acyltransferase(decarboxylating, oxoacyl- and enoyl-reducing), EC 2.3.1.86
   H+ + NADH + (2E)-Hexadecenoyl-[acp] -> NAD + hexadecanoyl-acp  (cytosol)
   Genes: NODE_2_length_231501_cov_405.541759_181802_183490 or NODE_3_length_224018_cov_390.624977_219546_221111
   KEGG R04969; MetaNetX MNXR109258

13. (3R)-3-Hydroxybutanoyl-[acyl-carrier-protein] hydro-lyase, EC 2.3.1.86
   (R)-3-Hydroxyoctanoyl-[acyl-carrier protein] -> H2O + (2E)-Octenoyl-[acp]  (cytosol)
   Genes: NODE_2_length_231501_cov_405.541759_181802_183490 or NODE_3_length_224018_cov_390.624977_219546_221111
   KEGG R04537; MetaNetX MNXR94888

14. Octanoyl-[acyl-carrier protein]:malonyl-CoA C-acyltransferase(decarboxylating, oxoacyl- and enoyl-reducing), EC 2.3.1.86
   H+ + NADH + (2E)-Octenoyl-[acp] -> NAD + Octanoyl-ACP  (cytosol)
   Genes: NODE_2_length_231501_cov_405.541759_181802_183490 or NODE_3_length_224018_cov_390.624977_219546_221111
   KEGG R04958; MetaNetX MNXR109249

15. Octanoyl-[acyl-carrier protein]:malonyl-[acyl-carrier-protein] C-acyltransferase (decarboxylating), EC 2.3.1.86
   H+ + Octanoyl-ACP + Malonyl-acyl-carrierprotein- -> CO2 + 3-oxodecanoyl-acp + ACP  (cytosol)
   Genes: NODE_2_length_231501_cov_405.541759_181802_183490 or NODE_3_length_224018_cov_390.624977_219546_221111
   KEGG R04960; MetaNetX MNXR109251

16. (3R)-3-Hydroxydecanoyl-[acyl-carrier-protein]:NADP+ oxidoreductase, EC 2.3.1.86
   H+ + NADPH + 3-oxodecanoyl-acp -> NADP + (R)-3-Hydroxydecanoyl-[acyl-carrier protein]  (cytosol)
   Genes: NODE_2_length_231501_cov_405.541759_181802_183490 or NODE_3_length_224018_cov_390.624977_219546_221111
   KEGG R04534; MetaNetX MNXR94941

17. (3R)-3-Hydroxybutanoyl-[acyl-carrier-protein] hydro-lyase, EC 2.3.1.86
   (R)-3-Hydroxydecanoyl-[acyl-carrier protein] <-> H2O + (2E)-Decenoyl-[acp]  (cytosol)
   Genes: NODE_2_length_231501_cov_405.541759_181802_183490 or NODE_3_length_224018_cov_390.624977_219546_221111
   KEGG R04535; MetaNetX MNXR94876

18. Decanoyl-[acyl-carrier protein]:malonyl-CoA C-acyltransferase(decarboxylating, oxoacyl- and enoyl-reducing), EC 2.3.1.86
   H+ + NADH + (2E)-Decenoyl-[acp] -> NAD + Decanoyl-ACP  (cytosol)
   Genes: NODE_2_length_231501_cov_405.541759_181802_183490 or NODE_3_length_224018_cov_390.624977_219546_221111
   KEGG R04961; MetaNetX MNXR109252

19. Decanoyl-[acyl-carrier protein]:malonyl-[acyl-carrier-protein] C-acyltransferase (decarboxylating), EC 2.3.1.86
   H+ + Decanoyl-ACP + Malonyl-acyl-carrierprotein- -> CO2 + 3-oxododecanoyl-acp + ACP  (cytosol)
   Genes: NODE_2_length_231501_cov_405.541759_181802_183490 or NODE_3_length_224018_cov_390.624977_219546_221111
   KEGG R04963; MetaNetX MNXR109254

20. (3R)-3-Hydroxydodecanoyl-[acyl-carrier-protein]:NADP+ oxidoreductase, EC 2.3.1.86
   NADP + D-3-Hydroxydodecanoyl-[acp] <-> H+ + NADPH + 3-oxododecanoyl-acp  (cytosol)
   Genes: NODE_2_length_231501_cov_405.541759_181802_183490 or NODE_3_length_224018_cov_390.624977_219546_221111
   KEGG R04964; MetaNetX MNXR94942

21. (3R)-3-Hydroxypalmitoyl-[acyl-carrier-protein] hydro-lyase, EC 2.3.1.86
   HMA <-> H2O + (2E)-Tetradecenoyl-[acp]  (cytosol)
   Genes: NODE_2_length_231501_cov_405.541759_181802_183490 or NODE_3_length_224018_cov_390.624977_219546_221111
   KEGG R04568; MetaNetX MNXR94879

22. Tetradecanoyl-[acyl-carrier protein]:malonyl-CoA C-acyltransferase(decarboxylating, oxoacyl- and enoyl-reducing), EC 2.3.1.86
   H+ + NADH + (2E)-Tetradecenoyl-[acp] -> NAD + Myristoyl-ACP  (cytosol)
   Genes: NODE_2_length_231501_cov_405.541759_181802_183490 or NODE_3_length_224018_cov_390.624977_219546_221111
   KEGG R04966; MetaNetX MNXR109255

23. Tetradecanoyl-[acyl-carrier protein]:malonyl-[acyl-carrier-protein] C-acyltransferase (decarboxylating), EC 2.3.1.86
   H+ + Myristoyl-ACP + Malonyl-acyl-carrierprotein- -> CO2 + 3-oxohexadecanoyl-acp + ACP  (cytosol)
   Genes: NODE_2_length_231501_cov_405.541759_181802_183490 or NODE_3_length_224018_cov_390.624977_219546_221111
   KEGG R04968; MetaNetX MNXR109257

24. (3R)-3-Hydroxypalmitoyl-[acyl-carrier-protein]:NADP+ oxidoreductase, EC 2.3.1.86
   NADP + R-3-hydroxypalmitoyl-acyl-carrierprotein- <-> H+ + NADPH + 3-oxohexadecanoyl-acp  (cytosol)
   Genes: NODE_2_length_231501_cov_405.541759_181802_183490 or NODE_3_length_224018_cov_390.624977_219546_221111
   KEGG R04543; MetaNetX MNXR94946

25. (3R)-3-Hydroxybutanoyl-[acyl-carrier protein]:NADP+ oxidoreductase, EC 2.3.1.86
   NADP + (R)-3-Hydroxybutanoyl-[acyl-carrier protein] <-> H+ + NADPH + Acetoacetyl-ACP  (cytosol)
   Genes: NODE_2_length_231501_cov_405.541759_181802_183490 or NODE_3_length_224018_cov_390.624977_219546_221111
   KEGG R04533; MetaNetX MNXR94951

26. Acyl-[acyl-carrier-protein]:malonyl-[acyl-carrier-protein] C-acyltransferase (decarboxylating), EC 2.3.1.86
   H+ + Malonyl-acyl-carrierprotein- + Acetyl-ACP -> CO2 + Acetoacetyl-ACP + ACP  (cytosol)
   Genes: NODE_2_length_231501_cov_405.541759_181802_183490 or NODE_3_length_224018_cov_390.624977_219546_221111
   KEGG R04355; MetaNetX MNXR100912